AGORA2 Yersinia pseudotuberculosis B 7194, a genome-scale metabolic model of Yersinia pseudotuberculosis B 7194: subsystems with one or two reactions

Toluene degradation
1. (3S)-3-Hydroxyacyl-CoA:NAD+ oxidoreductase (3HACOAOR)
   (Hydroxymethylphenyl)succinyl-CoA + NAD+ <=> Benzoylsuccinyl-CoA + H+ + NADH  (cytosol)
   Genes: QZ34_RS03005 or QZ34_RS07920
2. 4-Carboxymethyl-4-methylbut-2-en-1,4-olide methylmutase (CMMBMM)
   4-Methylmuconolactone <=> 3-Methylmuconolactone  (cytosol)
   Genes: WP_032466182.1

Carbon fixation pathways in prokaryotes
1. 3-Hydroxypropionyl-CoA hydro-lyase (3HPCOAHL)
   3-hydroxypropanoyl-CoA(4-) <=> H2O + acryloyl-CoA(4-)  (cytosol)
   Genes: (EL213_RS12600 [WP_002213026.1] or QZ34_RS03005 or EL213_RS12595 [WP_002213025.1] or QZ34_RS09490 or QZ34_RS07920 or QZ34_RS09495) or (WP_032466519.1 or QZ34_RS12550)

Glycine, serine and threonine metabolism
1. 2-Aminobut-2-enoate aminohydrolase (spontaneous) (ABAH)
   2-Aminobut-2-enoate + H2O <=> 2-Oxobutanoate + Ammonium  (cytosol)
   Genes: QZ34_RS13875

Steroid metabolism
1. Acetyl-CoA:cortisol O-acetyltransferase (ACCOACORAT)
   Acetyl-CoA + cortisol <=> CoA + Hydrocortisone acetate  (cytosol)
   Genes: cysE [WP_002208974.1]
2. 3alpha,7alpha,24-trihydroxy-5beta-cholestanoyl-CoA oxidoreductase (NAD) (CE5166OR)
   25(S)-trihydroxycoprostanoyl-CoA + NAD+ <=> 3a,7a-Dihydroxy-5b-24-oxocholestanoyl-CoA + H+ + NADH  (cytosol)
   Genes: QZ34_RS03005 or QZ34_RS07920

Ether lipid metabolism
1. Acyl-CoA:1-O-alk-1-enyl-glycero-3-phosphocholine 2-O-acyltransferase (AGPCAT)
   Acyl coenzyme A + 1-Alkenylglycerophosphocholine <=> Choline plasmalogen + CoA + H+  (cytosol)
   Genes: EL213_RS20705 [WP_002208982.1]

Atrazine degradation
1. biuret amidohydrolase (BUAMDH)
   Biuret + H2O <=> Allophanate + Ammonium  (cytosol)
   Genes: def [WP_002209021.1] or QZ34_RS16935
2. Biuret amidohydrolase (BURTADH)
   Biuret + H2O + H+ <=> CO2 + Ammonium + Urea  (cytosol)
   Genes: QZ34_RS16935 or def [WP_002209021.1]

Transport, extracellular
1. Benzamide diffusion extracellular to periplasm (BZAMtex)
   Benzamide [extracellular space] <=> Benzamide [periplasm]
2. Indole-3-pyruvate decarboxylase (INDPYRD), EC 4.1.1.43, 4.1.1.74
   H+ + Indolepyruvate <=> CO2 + indol-3-ylacetaldehyde  (cytosol)
   Genes: QZ34_RS03965

C5-branched dibasic acid metabolism
1. (3S)-citryl-CoA oxaloacetate-lyase (acetyl-CoA-forming) (CCOAOAAL)
   (3S)-Citryl-CoA <=> Acetyl-CoA + H+ + Oxaloacetate  (cytosol)
   Genes: QZ34_RS02690 or WP_038822936.1 or WP_011192606.1

Oxidative phosphorylation
1. Cytochrome c peroxidase (CCP), EC 1.11.1.5
   2 Ferrocytochrome C + Hydrogen peroxide + 2 H+ => 2 Ferricytochrome c + 2 H2O  (cytosol)
   Genes: WP_038822871.1
2. Inorganic Diphosphatase (PPA), EC 3.6.1.1
   H2O + Diphosphate => H+ + 2 phosphate  (cytosol)
   Genes: (ppa [WP_002210169.1] or QZ34_RS11660) or nudF [WP_002212184.1]

Diphthamide synthesis
1. Diphthine:ammonia ligase (ADP-forming) (DAL)
   ATP + Ammonium + Peptide diphthine <=> ADP + H+ + Peptide diphthamide + phosphate  (cytosol)
   Genes: EL213_RS05615 [WP_002211555.1]

Nicotine degradation
1. 2,3-Dimethylmalate pyruvate-lyase (DMMPL)
   2,3-Dimethylmalate <=> Propionate + Pyruvate  (cytosol)
   Genes: menB [WP_002210245.1]

Diterpenoid biosynthesis
1. (Gibberellin-9),2-oxoglutarate:oxygen oxidoreductase (3beta-hydroxylating) (G92OGLUOR)
   2-Oxoglutarate + Gibberellin A9 + O2 <=> CO2 + Gibberellin A4 + Succinate  (cytosol)
   Genes: tauD [WP_002212310.1]
2. (Gibberellin-20),2-oxoglutarate:oxygen oxidoreductase (3beta-hydroxylating) (GOGOR)
   2-Oxoglutarate + Gibberellin 20 + O2 => CO2 + Gibberellin 1 + Succinate  (cytosol)
   Genes: tauD [WP_002212310.1]

Heparan sulfate degradation
1. B-galactosidase (Lactulose) (GALASE_LACTL)
   H2O + Lactulose => D-Fructose + D-Galactose  (cytosol)
   Genes: 1324608.3.1149_16.peg or 1324608.3.2506_12.peg

tRNA Charging
1. glutamyl-tRNA reductase (GLUTRR), EC 1.2.1.70
   L-Glutamyl-tRNA(Glu) + H+ + NADPH => L-Glutamate 1-semialdehyde + NADP+ + tRNA (Glu)  (cytosol)
   Genes: hemA [WP_002211237.1] or QZ34_RS15065
2. Glutamyl-tRNA synthetase (GLUTRS), EC 6.1.1.17
   ATP + L-glutamate + tRNA (Glu) => AMP + L-Glutamyl-tRNA(Glu) + Diphosphate  (cytosol)
   Genes: WP_071819071.1 or QZ34_RS18410

Tetrahydrobiopterin metabolism
1. GTP Cyclohydrolase I (GTPCI), EC 3.5.4.16
   GTP + H2O => 7,8-dihydroneopterin 3-triphosphate(4-) + Formate + H+  (cytosol)
   Genes: 1324608.3.763_1.peg

Glycosphingolipid metabolism
1. Beta-Galactosidase (HMR_0819), EC 3.2.1.23
   gibberellin A1(1-) + H2O => GA2 + D-Galactose  (cytosol)
   Genes: QZ34_RS12015 or EL213_RS04380 [WP_002209897.1] or QZ34_RS05515

Arachidonic acid metabolism
1. Glutathione Peroxidase (HMR_0960), EC 1.11.1.9
   5(S)-HPETE(1-) + 2 Reduced glutathione => 5(S)-HETE + Oxidized glutathione + H2O  (cytosol)
   Genes: WP_032466462.1 or QZ34_RS15795

Histone phosphorylation
1. [Protein]-L-serine epimerase (LSERE)
   Protein serine <=> [Protein]-D-serine  (cytosol)
   Genes: QZ34_RS04955 or murI [WP_011191478.1]
2. ATP:protein-L-histidine N(pi)-phosphotransferase (PHPT)
   ATP + Protein histidine => ADP + H+ + Protein N-pros-phosphohistidine  (cytosol)
   Genes: WP_002210288.1 or QZ34_RS15940

Limonene and pinene degradation
1. cis-2-Methyl-5-isopropylhexa-2,5-dienal dehydrogenase (MIPHDDH)
   cis-2-Methyl-5-isopropylhexa-2,5-dienal + H2O + NAD+ <=> cis-2-Methyl-5-isopropylhexa-2,5-dienoic acid + 2 H+ + NADH  (cytosol)
   Genes: QZ34_RS06545 or EL213_RS06985 [WP_002209726.1] or asd [WP_002209507.1]
2. trans-2-Methyl-5-isopropylhexa-2,5-dienal dehydrogenase (TMIPHDH)
   H2O + NAD+ + trans-2-Methyl-5-isopropylhexa-2,5-dienal <=> 2 H+ + NADH + trans-2-Methyl-5-isopropylhexa-2,5-dienoic acid  (cytosol)
   Genes: asd [WP_002209507.1] or EL213_RS06985 [WP_002209726.1] or QZ34_RS06545

Primary amine metabolism
1. N-Methyl-2-oxoglutaramate methylamidohydrolase (MOGMAH)
   H2O + N-Methyl-2-oxoglutaramate <=> 2-Oxoglutarate + methylammonium  (cytosol)
   Genes: WP_032466129.1

Naphthalene degradation
1. Spore photoproduct lyase (EC 4.1.99.-) (NP2MSUCCS)
   2-Methylnaphthalene + Fumarate => Naphthyl-2-methyl-succinic acid  (cytosol)
   Genes: ribB [WP_002212190.1]

D-Arginine and D-ornithine metabolism
1. Ornithine racemase (ORNR)
   Ornithine <=> D-ornithinium(1+)  (cytosol)
   Genes: QZ34_RS03005 or QZ34_RS07920

Cyanoamino acid metabolism
1. (Z)-phenylacetaldehyde-oxime hydro-lyase (PACALDOHL)
   (Z)-Phenylacetaldehyde oxime <=> Benzyl cyanide + H2O  (cytosol)
   Genes: alr [WP_012304687.1] or alr [WP_002210868.1] or QZ34_RS14755 or QZ34_RS14125

CoA catabolism
1. (R)-Pantetheine Amidohydrolase (PNTEH), EC 3.5.1.92
   H2O + pantetheine => cysteaminium + (R)-Pantothenate  (cytosol)
   Genes: QZ34_RS14475 or WP_032466370.1
2. ATP:Pantothenate 4-Phosphotransferase (r0679), EC 2.7.1.33
   N-[(R)-pantothenoyl]-L-cysteinate + ATP <=> N-((R)-4-Phosphopantothenoyl)-L-cysteine + ADP + H+  (cytosol)
   Genes: QZ34_RS17680

Lipoate metabolism
1. RE1944 (RE1944C), EC 2.3.1.65
   ATP + Lipoate <=> lipoyl-AMP(1-) + Diphosphate  (cytosol)
   Genes: QZ34_RS15845

Phosphatidylinositol phosphate metabolism
1. RE3270C
   H2O + 1-phosphatidyl-1D-myo-inositol 3-phosphate(3-) <=> 1-phosphatidyl-1D-myo-inositol(1-) + phosphate  (cytosol)
   Genes: hxpB [WP_002220277.1]

Isoquinoline alkaloid biosynthesis
1. (R)-reticuline:NADP+ oxidoreductase (RTCLNOR)
   1,2-Dehydroreticulinium + NADPH <=> NADP+ + (R)-Reticuline  (cytosol)
   Genes: QZ34_RS02355
2. S-Adenosyl-L-methionine:unsaturated-phospholipid methyltransferase (SALMMT)
   S-Adenosyl-L-methionine + Phospholipid olefinic fatty acid <=> S-Adenosyl-L-homocysteine + H+ + Phospholipid methylene fatty acid  (cytosol)
   Genes: QZ34_RS07860

Carbon fixation in photosynthetic organisms
1. Sedoheptulose 1,7-bisphosphate 1-phosphohydrolase (S17BPH)
   H2O + Sedoheptulose 1,7-bisphosphate => phosphate + Sedoheptulose 7-phosphate  (cytosol)
   Genes: QZ34_RS03455

Selenoamino acid metabolism
1. Selenophosphate Synthase (SELNPS), EC 2.7.9.3
   ATP + H2O + Selenide => AMP + phosphate + Selenophosphate  (cytosol)
   Genes: QZ34_RS07705 or WP_002218928.1

Bile acid synthesis
1. Alcohol Dehydrogenase Bile Acid Biosynthesis (r0739)
   NAD+ + 5beta-cholestane-3alpha,7alpha,26-triol <=> H+ + NADH + 3alpha,7alpha-dihydroxy-5beta-cholestan-26-al  (cytosol)
   Genes: QZ34_RS17665 or WP_038822770.1 or WP_032466505.1